GCF_042849295.1 (pascalaldo/bigg_models_data): Energy Production and Conversion
Organism: an organism or community that the file does not name
3 reactions and 2 genes.
The model file names no subsystems; reactions are grouped by the subsystem or pathway that their identifiers have in BiGG, VMH, KEGG or MetaCyc, so a group may be only a fragment of its pathway.

reaction | equation | compartment | EC | gene rule | PMID
Salicin 6-phosphate glucohydrolase | H2O + Salicin 6-phosphate <=> 2-(Hydroxymethyl)phenol + Beta D glucose 6 phosphate | cytosol | - | CLOINNGCF_042849295_22810 | -
Glyceraldehyde-3-phosphate dehydrogenase | Glyceraldehyde 3-phosphate + NAD+ + Phosphate => 3-Phospho-D-glyceroyl phosphate + NADH + H+ | cytosol | - | CLOINNGCF_042849295_11670 | -
D-ribulokinase (reversible) | ATP + D-Ribulose => ADP + D-Ribulose 5-phosphate + H+ | cytosol | - | - | -